Pathway: Sulfoquinovose metabolism - Bacillus cereus AH820
KEGG pathway bcu00566
Organism: Bacillus cereus AH820 (Prokaryotes > Bacteria > Bacilli > Bacillus)
Derived from the reference map by orthology, which does not show that the pathway is active here.

Reactions
* (2S)-3-Sulfolactaldehyde => (S)-3-Sulfolactate. (2S)-3-Sulfolactaldehyde + NADP+ + H2O <=> (S)-3-Sulfolactate + NADPH + H+ (R11678, EC 1.2.1.97). Catalysed by 3-sulfolactaldehyde dehydrogenase: BCAH820_2314.
* Links (2S)-3-Sulfolactaldehyde and (S)-3-Sulfolactate. (2S)-3-Sulfolactaldehyde + NAD+ + H2O <=> (S)-3-Sulfolactate + NADH + H+ (R11677, EC 1.2.1.97). Catalysed by 3-sulfolactaldehyde dehydrogenase: BCAH820_2314.
* (2R)-3-Sulfolactate <=> 3-Sulfopyruvate. (2R)-3-Sulfolactate + NAD+ <=> 3-Sulfopyruvate + NADH + H+ (R07136, EC 1.1.1.37). Catalysed by malate dehydrogenase: mdh (BCAH820_4707).
